Porphyrin and chlorophyll metabolism in Anaerofustis stercorihominis (metagenomic species pangenome msp_0601c)
Subsystem of Gut microbiome atlas model msp_0601c, a genome-scale metabolic model of Anaerofustis stercorihominis (metagenomic species pangenome msp_0601c). It holds 11 reactions.
The model file names no subsystems; reactions are grouped by the subsystem or pathway that their identifiers have in BiGG, VMH, KEGG or MetaCyc, so a group may be only a fragment of its pathway.

reaction | equation | compartment | EC | gene rule | PMID
rxn00029: 5-Aminolevulinate hydro-lyase(adding 5-aminolevulinate and | 2 5-Aminolevulinate => 2 H2O + H+ + Porphobilinogen | cytosol | 4.2.1.24 | - | -
rxn00060: Porphobilinogen ammonia-lyase (polymerizing) | H2O + 4 Porphobilinogen => 4 NH3 + Hydroxymethylbilane | cytosol | 2.5.1.61, 4.3.1.8 | - | -
rxn02264: Hydroxymethylbilane hydro-lyase(cyclizing) | Hydroxymethylbilane <=> H2O + UroporphyrinogenIII | cytosol | 4.2.1.75 | - | -
rxn02303: Coproporphyrinogen:oxygen oxidoreductase(decarboxylating) | O2 + 2 H+ + CoproporphyrinogenIII => 2 H2O + 2 CO2 + ProtoporphyrinogenIX | cytosol | 1.3.3.3 | - | -
rxn04704: coproporphyrinogen-III:S-adenosyl-L-methionine | 2 S-Adenosyl-L-methionine + CoproporphyrinogenIII <=> 2 CO2 + 2 L-Methionine + ProtoporphyrinogenIX + 2 5'-Deoxyadenosine | cytosol | 1.3.99.22 | - | -
rxn03536: Adenosyl cobinamide kinase | ADP + H+ + Adenosyl cobinamide phosphate => ATP + Adenosyl cobinamide | cytosol | 2.7.1.156 | - | -
rxn03537: Adenosyl cobinamide phosphate guanyltransferase | GTP + H+ + Adenosyl cobinamide phosphate <=> PPi + Adenosylcobinamide-GDP | cytosol | 2.7.7.62 | - | -
rxn04413 | GDP + H+ + Adenosyl cobinamide phosphate => GTP + Adenosyl cobinamide | cytosol | 2.7.1.156 | - | -
rxn07586 | H+ + Acetaldehyde + Cobalt-precorrin 5B => H2O + Cobalt-precorrin 5 | cytosol | 3.7.1.12 | - | -
rxn06591: L-glutamate-semialdehyde: NADP+ | NADPH + H+ + L-Glutamyl-tRNA-Glu <=> NADP + L-Glutamate1-semialdehyde + tRNA-Glu | cytosol | 1.2.1.70 | - | -
rxn06937: L-Glutamate:tRNA(Glu) ligase (AMP-forming) | ATP + L-Glutamate + H+ + tRNA-Glu => PPi + AMP + L-Glutamyl-tRNA-Glu | cytosol | 6.1.1.17, 6.1.1.24 | - | -